One subsystem of 867_or_mb1_mdr_rdr_dp_mb2_lib_bz_fix (JorgeAEP/JorgeEspejel_MasterThesis), a genome-scale metabolic model of an organism or community that the file does not name: 18 reactions and 9 genes.
The model file names no subsystems; reactions are grouped by the subsystem or pathway that their identifiers have in BiGG, VMH, KEGG or MetaCyc, so a group may be only a fragment of its pathway.

1. Ampicilin  transport out via proton antiport TtgABC system  cytoplasmexternal
   Ampicillin [cytosol] + H+ [periplasm] -> Ampicillin [extracellular space] + H+ [cytosol]
   Genes: (NKCLLO_00846 and NKCLLO_00847 and NKCLLO_02005) or (NKCLLO_01227 and NKCLLO_04446 and NKCLLO_04447)

2. Ampicilin  transport out via proton antiport TtgABC system  periplasmexternal
   Ampicillin [periplasm] + H+ [periplasm] -> Ampicillin [extracellular space] + H+ [cytosol]
   Genes: (NKCLLO_00846 and NKCLLO_00847 and NKCLLO_02005) or (NKCLLO_01227 and NKCLLO_04446 and NKCLLO_04447)

3. Chloramphenicol extrusion
   Chloramphenicol [cytosol] + H+ [periplasm] -> Chloramphenicol [extracellular space] + H+ [cytosol]
   Genes: (NKCLLO_00846 and NKCLLO_00847 and NKCLLO_02005) or (NKCLLO_01227 and NKCLLO_04446 and NKCLLO_04447)

4. Chloramphenicol extrusion via ABC system
   ATP [cytosol] + Chloramphenicol [cytosol] + H2O [cytosol] -> ADP [cytosol] + Chloramphenicol [extracellular space] + H+ [cytosol] + Phosphate [cytosol]
   Genes: NKCLLO_00513

5. Formaldehyde extrusion pump
   Formaldehyde [cytosol] + H+ [periplasm] -> Formaldehyde [extracellular space] + H+ [cytosol]
   Genes: NKCLLO_00847 and NKCLLO_04461

6. Indole 3 acetic acid export  periplasm
   H+ [periplasm] + Indole 3 acetate [cytosol] -> H+ [cytosol] + Indole 3 acetate [periplasm]

7. Indole transport out via proton antiport  cytosolexternal
   H+ [periplasm] + Indole [cytosol] -> H+ [cytosol] + Indole [extracellular space]
   Genes: (NKCLLO_00846 and NKCLLO_00847 and NKCLLO_02005) or (NKCLLO_01227 and NKCLLO_04446 and NKCLLO_04447)

8. Indole transport out via proton antiport  periplasmexternal
   H+ [periplasm] + Indole [periplasm] -> H+ [cytosol] + Indole [extracellular space]
   Genes: (NKCLLO_00846 and NKCLLO_00847 and NKCLLO_02005) or (NKCLLO_01227 and NKCLLO_04446 and NKCLLO_04447)

9. M xylene  transport out via proton antiport  cytosolexternal
   H+ [periplasm] + M-Xylene [cytosol] -> H+ [cytosol] + M-Xylene [extracellular space]
   Genes: (NKCLLO_00846 and NKCLLO_00847 and NKCLLO_02005) or (NKCLLO_01227 and NKCLLO_04446 and NKCLLO_04447)

10. M xylene transport out via proton antiport  periplasmexternal
   H+ [periplasm] + M-Xylene [periplasm] -> H+ [cytosol] + M-Xylene [extracellular space]
   Genes: (NKCLLO_00846 and NKCLLO_00847 and NKCLLO_02005) or (NKCLLO_01227 and NKCLLO_04446 and NKCLLO_04447)

11. Phenylethanol extrusiont via ABC system
   ATP [cytosol] + H2O [cytosol] + Phenylethyl alcohol [cytosol] -> ADP [cytosol] + H+ [cytosol] + Phenylethyl alcohol [extracellular space] + Phosphate [cytosol]
   Genes: NKCLLO_00513

12. P xylene  transport out via proton antiport  cytosolexternal
   H+ [periplasm] + P-methyltoluene [cytosol] -> H+ [cytosol] + P-methyltoluene [extracellular space]
   Genes: (NKCLLO_00846 and NKCLLO_00847 and NKCLLO_02005) or (NKCLLO_01227 and NKCLLO_04446 and NKCLLO_04447)

13. P xylene transport out via proton antiport  periplasmexternal
   H+ [periplasm] + P-methyltoluene [periplasm] -> H+ [cytosol] + P-methyltoluene [extracellular space]
   Genes: (NKCLLO_00846 and NKCLLO_00847 and NKCLLO_02005) or (NKCLLO_01227 and NKCLLO_04446 and NKCLLO_04447)

14. Toluene  transport out via proton antiport  cytosolexternal
   H+ [periplasm] + Toluene [cytosol] -> H+ [cytosol] + Toluene [extracellular space]
   Genes: (NKCLLO_00846 and NKCLLO_00847 and NKCLLO_02005) or (NKCLLO_01227 and NKCLLO_04446 and NKCLLO_04447)

15. Toluene  transport out via proton antiport  cytosolperiplasm
   H+ [periplasm] + Toluene [cytosol] -> H+ [cytosol] + Toluene [periplasm]
   Genes: NKCLLO_00652

16. Toluene transport out via proton antiport  periplasmexternal
   H+ [periplasm] + Toluene [periplasm] -> H+ [cytosol] + Toluene [extracellular space]
   Genes: (NKCLLO_00846 and NKCLLO_00847 and NKCLLO_02005) or (NKCLLO_01227 and NKCLLO_04446 and NKCLLO_04447)

17. Tetracycline transport via TtgABC  system
   H+ [periplasm] + Tetracycline [cytosol] -> H+ [cytosol] + Tetracycline [extracellular space]
   Genes: (NKCLLO_00846 and NKCLLO_00847 and NKCLLO_02005) or (NKCLLO_01227 and NKCLLO_04446 and NKCLLO_04447)

18. Tetracycline Efflux  MSF
   H+ [periplasm] + Tetracycline [cytosol] -> H+ [cytosol] + Tetracycline [periplasm]
   Genes: NKCLLO_00652

Subsystem: Transport, solvent extrusion